Achromobacter xylosoxidans GCA_014353695.1 (cristalzucsd/Achromobacter_xylosoxidans): Oxidative Phosphorylation
Organism: Achromobacter xylosoxidans
28 reactions and 66 genes.
The model file names no subsystems; reactions are grouped by the subsystem or pathway that their identifiers have in BiGG, VMH, KEGG or MetaCyc, so a group may be only a fragment of its pathway.

1. Glycerol-3-phosphate dehydrogenase (ubiquinone-8) (G3PD5)
   Glycerol 3-phosphate + Ubiquinone-8 → Dihydroxyacetone phosphate + Ubiquinol-8  (cytoplasm)
   Genes: G_MBD0868938__46__1 [MBD0868938.1]
   Rhea 28753, 28752; MetaNetX MNXR99880

2. Thioredoxin reductase (NADPH) (TRDR), EC 1.8.1.9, 1.6.4.5
   H+ + Oxidized thioredoxin + NADPH → NADP+ + Reduced thioredoxin  (cytoplasm)
   Genes: G_MBD0871025__46__1 [MBD0871025.1] or G_MBD0866768__46__1 [MBD0866768.1] or G_MBD0868880__46__1 [MBD0868880.1]
   KEGG R02016; MetaNetX MNXR104766

3. NADH dehydrogenase (ubiquinone-8 ) (NADH5)
   H+ + Ubiquinone-8 + NADH → NAD+ + Ubiquinol-8  (cytoplasm)
   Genes: G_MBD0867673__46__1 [MBD0867673.1] or (G_MBD0867023__46__1 [MBD0867023.1] and G_MBD0867024__46__1 [MBD0867024.1] and G_MBD0867025__46__1 [MBD0867025.1] and G_MBD0867026__46__1 [MBD0867026.1] and G_MBD0867027__46__1 [MBD0867027.1] and G_MBD0867028__46__1 [MBD0867028.1] and G_MBD0867029__46__1 [MBD0867029.1] and G_MBD0867030__46__1 [MBD0867030.1] and G_MBD0867031__46__1 [MBD0867031.1] and G_MBD0867032__46__1 [MBD0867032.1] and G_MBD0867033__46__1 [MBD0867033.1] and G_MBD0867034__46__1 [MBD0867034.1] and G_MBD0867035__46__1 [MBD0867035.1])
   Rhea 29109, 29107; MetaNetX MNXR101872

4. NAD(P) transhydrogenase (periplasm) (THD2pp), EC 1.6.1.1
   2 H+ [periplasm] + NADP+ [cytoplasm] + NADH [cytoplasm] → 2 H+ [cytoplasm] + NAD+ [cytoplasm] + NADPH [cytoplasm]
   Genes: G_MBD0868988__46__1 [MBD0868988.1] and G_MBD0868990__46__1 [MBD0868990.1]
   MetaNetX MNXR104805

5. ATP synthase (four protons for one ATP) (periplasm) (ATPS4rpp), EC 3.6.3.14
   4 H+ [periplasm] + ADP [cytoplasm] + Phosphate [cytoplasm] ⇌ 3 H+ [cytoplasm] + ATP [cytoplasm] + H2O [cytoplasm]
   Genes: G_MBD0871044__46__1 [MBD0871044.1] and G_MBD0871044__46__1 [MBD0871044.1] and G_MBD0871044__46__1 [MBD0871044.1] and G_MBD0871047__46__1 [MBD0871047.1] and G_MBD0871048__46__1 [MBD0871048.1] and G_MBD0871048__46__1 [MBD0871048.1] and (G_MBD0871050__46__1 [MBD0871050.1] or G_MBD0871050__46__1 [MBD0871050.1]) and G_MBD0871051__46__1 [MBD0871051.1]
   MetaNetX MNXR96136

6. Cytochrome oxidase bd (ubiquinol-8: 2 protons) (periplasm) (CYTBDpp)
   2 H+ [cytoplasm] + 0.5 O2 [cytoplasm] + Ubiquinol-8 [cytoplasm] → 2 H+ [periplasm] + H2O [cytoplasm] + Ubiquinone-8 [cytoplasm]
   Genes: (G_MBD0869613__46__1 [MBD0869613.1] or G_MBD0867786__46__1 [MBD0867786.1] or G_MBD0871432__46__1 [MBD0871432.1]) and (G_MBD0869614__46__1 [MBD0869614.1] or G_MBD0867787__46__1 [MBD0867787.1] or G_MBD0871433__46__1 [MBD0871433.1]) and G_MBD0871434__46__1 [MBD0871434.1]
   MetaNetX MNXR97031

7. L-Lactate dehydrogenase (ubiquinone) (L_LACD2), EC 1.1.2.3
   Ubiquinone-8 + L-Lactate → Ubiquinol-8 + Pyruvate  (cytoplasm)
   Genes: G_MBD0869754__46__1 [MBD0869754.1] or G_MBD0868394__46__1 [MBD0868394.1] or G_MBD0867467__46__1 [MBD0867467.1] or G_MBD0870577__46__1 [MBD0870577.1]
   MetaNetX MNXR101273

8. Pyruvate oxidase (POX)
   H2O + Ubiquinone-8 + Pyruvate → Acetate + Ubiquinol-8 + CO2  (cytoplasm)
   Genes: G_MBD0868344__46__1 [MBD0868344.1]
   Rhea 29168, 29170; MetaNetX MNXR103067

9. NADPH Quinone Reductase (Ubiquinone-8) (NADPHQR2)
   H+ + Ubiquinone-8 + NADPH → Ubiquinol-8 + NADP+  (cytoplasm)
   Genes: G_MBD0867033__46__1 [MBD0867033.1] or G_MBD0868906__46__1 [MBD0868906.1] or G_MBD0867035__46__1 [MBD0867035.1] or G_MBD0867034__46__1 [MBD0867034.1]
   Rhea 29114, 29112; MetaNetX MNXR101891

10. Polyphosphate kinase (PPK2)
   ATP + Diphosphate → Inorganic triphosphate + ADP  (cytoplasm)
   Genes: G_MBD0870097__46__1 [MBD0870097.1]

11. Polyphosphate kinase (PPK)
   Phosphate + ATP → ADP + Diphosphate  (cytoplasm)
   Genes: G_MBD0870097__46__1 [MBD0870097.1]

12. Quinol monooxygenase (Ubiquinol-8) (QMO2)
   2 O2 + Ubiquinol-8 → 2 H+ + 2 Superoxide anion + Ubiquinone-8  (cytoplasm)
   Rhea 29176, 29178; MetaNetX MNXR103392

13. Hydrogenase (ubiquinone-8: 2 protons) (periplasm) (HYD1pp)
   2 H+ [cytoplasm] + Ubiquinone-8 [cytoplasm] + Hydrogen [cytoplasm] → 2 H+ [periplasm] + Ubiquinol-8 [cytoplasm]
   Genes: G_MBD0867023__46__1 [MBD0867023.1] or G_MBD0867023__46__1 [MBD0867023.1]
   Rhea 29062, 29061; MetaNetX MNXR100753

14. NADH dehydrogenase (ubiquinone-8 & 3 protons) (periplasm) (NADH16pp), EC 1.6.5.3
   4 H+ [cytoplasm] + Ubiquinone-8 [cytoplasm] + NADH [cytoplasm] → 3 H+ [periplasm] + NAD+ [cytoplasm] + Ubiquinol-8 [cytoplasm]
   Genes: G_MBD0867164__46__1 [MBD0867164.1]
   MetaNetX MNXR101864

15. NAD transhydrogenase (NADTRHD), EC 1.6.1.3, 1.6.1.2, 1.6.1.1
   NAD+ + NADPH → NADP+ + NADH  (cytoplasm)
   Genes: G_MBD0868988__46__1 [MBD0868988.1] and G_MBD0868989__46__1 [MBD0868989.1] and G_MBD0868990__46__1 [MBD0868990.1]
   Rhea 11692, 11695; KEGG R00112; MetaNetX MNXR101898

16. Formate dehydrogenase (quinone-8) (periplasm) (FDH4pp)
   2 H+ [cytoplasm] + Formate [periplasm] + Ubiquinone-8 [cytoplasm] → H+ [periplasm] + Ubiquinol-8 [cytoplasm] + CO2 [periplasm]
   Genes: G_MBD0869360__46__1 [MBD0869360.1] and (G_MBD0869361__46__1 [MBD0869361.1] or G_MBD0869361__46__1 [MBD0869361.1]) and G_MBD0869362__46__1 [MBD0869362.1]
   Rhea 29077, 29075; MetaNetX MNXR99478

17. Crotonobetaine-CoA Ligase (CTBTCAL2)
   Crotonobetaine + ATP + CoA → ADP + Phosphate + Crotonobetainyl-CoA  (cytoplasm)
   Genes: G_MBD0868562__46__1 [MBD0868562.1]
   Rhea 30081, 30079; MetaNetX MNXR96937

18. Carnityl-CoA dehydratse (CRNCDH), EC 4.2.1.149
   L-Carnitinyl-CoA ⇌ H2O + Crotonobetainyl-CoA  (cytoplasm)
   Genes: G_MBD0869521__46__1 [MBD0869521.1]
   Rhea 28339, 28341; KEGG R10675; MetaNetX MNXR96900

19. D-Carnitine-CoA Ligase (CRNDCAL2)
   ATP + D-Carnitine + CoA → ADP + Phosphate + D-carnitinyl-CoA  (cytoplasm)
   Genes: G_MBD0868562__46__1 [MBD0868562.1]
   Rhea 30544, 30543; MetaNetX MNXR96901

20. Carnitine-CoA racemase (CRNCAR), EC 5.1.1
   L-Carnitinyl-CoA ⇌ D-carnitinyl-CoA  (cytoplasm)
   Genes: G_MBD0869521__46__1 [MBD0869521.1]
   Rhea 30541, 30542; MetaNetX MNXR96896

21. Carnitine-CoA Ligase (CRNCAL2)
   ATP + L-Carnitine + CoA → ADP + Phosphate + L-Carnitinyl-CoA  (cytoplasm)
   Genes: G_MBD0868562__46__1 [MBD0868562.1]
   MetaNetX MNXR96895

22. Glucose dehydrogenase (ubiquinone-8 as acceptor) (periplasm) (GLCDpp)
   H2O [periplasm] + D-Glucose [periplasm] + Ubiquinone-8 [cytoplasm] → H+ [periplasm] + D-Gluconate [periplasm] + Ubiquinol-8 [cytoplasm]
   Genes: G_MBD0868410__46__1 [MBD0868410.1]
   MetaNetX MNXR100177

23. D-lactate dehydrogenase (LDH_D2)
   Ubiquinone-8 + D-Lactate → Ubiquinol-8 + Pyruvate  (cytoplasm)
   Genes: G_MBD0867721__46__1 [MBD0867721.1]
   Rhea 29081, 29080; MetaNetX MNXR101039

24. Cytochrome oxidase bo3 (ubiquinol-8: 4 protons) (periplasm) (CYTBO3_4pp)
   4 H+ [cytoplasm] + 0.5 O2 [cytoplasm] + Ubiquinol-8 [cytoplasm] → 4 H+ [periplasm] + H2O [cytoplasm] + Ubiquinone-8 [cytoplasm]
   Genes: (G_MBD0872703__46__1 [MBD0872703.1] or G_MBD0870168__46__1 [MBD0870168.1]) and (G_MBD0872704__46__1 [MBD0872704.1] or G_MBD0872704__46__1 [MBD0872704.1] or G_MBD0870169__46__1 [MBD0870169.1]) and (G_MBD0872702__46__1 [MBD0872702.1] or G_MBD0870167__46__1 [MBD0870167.1]) and (G_MBD0870166__46__1 [MBD0870166.1] or G_MBD0872701__46__1 [MBD0872701.1])
   MetaNetX MNXR97036

25. Succinate dehydrogenase (irreversible) (SUCDi)
   Ubiquinone-8 + Succinate → Ubiquinol-8 + Fumarate  (cytoplasm)
   Genes: G_MBD0872047__46__1 [MBD0872047.1] and G_MBD0872046__46__1 [MBD0872046.1] and G_MBD0872049__46__1 [MBD0872049.1] and G_MBD0872048__46__1 [MBD0872048.1] and G_MBD0872045__46__1 [MBD0872045.1] and G_MBD0871515__46__1 [MBD0871515.1]
   Rhea 29190, 29189; MetaNetX MNXR99641

26. Hydrogenase (Demethylmenaquinone-8: 2 protons) (periplasm) (HYD3pp), EC 1.18.99.1
   2 H+ [cytoplasm] + 2-Demethylmenaquinone 8 [cytoplasm] + Hydrogen [cytoplasm] → 2 H+ [periplasm] + 2-Demethylmenaquinol 8 [cytoplasm]
   Genes: G_MBD0872000__46__1 [MBD0872000.1]
   MetaNetX MNXR100755

27. Dimethyl sulfoxide reductase (Demethylmenaquinol 8) (DMSOR2)
   2-Demethylmenaquinol 8 + Dimethyl sulfoxide → 2-Demethylmenaquinone 8 + H2O + Dimethyl sulfide  (cytoplasm)
   Genes: G_MBD0872000__46__1 [MBD0872000.1] and G_MBD0871999__46__1 [MBD0871999.1] and G_MBD0871998__46__1 [MBD0871998.1]
   Rhea 30589, 30587; MetaNetX MNXR97531

28. Glycerol-3-phosphate dehydrogenase (demethylmenaquinone-8) (G3PD7), EC 1.1.99.5
   Glycerol 3-phosphate + 2-Demethylmenaquinone 8 → Dihydroxyacetone phosphate + 2-Demethylmenaquinol 8  (cytoplasm)
   Genes: G_MBD0871443__46__1 [MBD0871443.1]
   MetaNetX MNXR99882

Genes: G_MBD0868938__46__1, G_MBD0869521__46__1, G_MBD0871025__46__1, G_MBD0866768__46__1, G_MBD0868880__46__1, G_MBD0867673__46__1, G_MBD0867023__46__1, G_MBD0867024__46__1, G_MBD0867025__46__1, G_MBD0867026__46__1, G_MBD0867027__46__1, G_MBD0867028__46__1, G_MBD0867029__46__1, G_MBD0867030__46__1, G_MBD0867031__46__1, G_MBD0867032__46__1, G_MBD0867033__46__1, G_MBD0867034__46__1, G_MBD0867035__46__1, G_MBD0868988__46__1, G_MBD0868990__46__1, G_MBD0871044__46__1, G_MBD0871047__46__1, G_MBD0871048__46__1, G_MBD0871050__46__1, G_MBD0871051__46__1, G_MBD0869613__46__1, G_MBD0867786__46__1, G_MBD0871432__46__1, G_MBD0869614__46__1, G_MBD0867787__46__1, G_MBD0871433__46__1, G_MBD0871434__46__1, G_MBD0869754__46__1, G_MBD0868394__46__1, G_MBD0867467__46__1, G_MBD0870577__46__1, G_MBD0868906__46__1, G_MBD0870097__46__1, G_MBD0872000__46__1, G_MBD0867164__46__1, G_MBD0868989__46__1, G_MBD0869360__46__1, G_MBD0869361__46__1, G_MBD0869362__46__1, G_MBD0871443__46__1, G_MBD0868562__46__1, G_MBD0868410__46__1, G_MBD0867721__46__1, G_MBD0872703__46__1, G_MBD0870168__46__1, G_MBD0872704__46__1, G_MBD0870169__46__1, G_MBD0872702__46__1, G_MBD0870167__46__1, G_MBD0870166__46__1, G_MBD0872701__46__1, G_MBD0868344__46__1, G_MBD0871999__46__1, G_MBD0871998__46__1, G_MBD0872047__46__1, G_MBD0872046__46__1, G_MBD0872049__46__1, G_MBD0872048__46__1, G_MBD0872045__46__1, G_MBD0871515__46__1